De Novo Triacylglycerol Biosynthesis TG(18:3(6Z,9Z,12Z)/22:0/22:4(7Z,10Z,13Z,16Z)) (SMP0067029, PW068039)

Organism: Mus musculus
Category: Metabolite Pathway / Metabolic
Propagated by homology from SMP0024482

Description
A triglyceride (TG, triacylglycerol, TAG, or triacylglyceride) is an ester derived from glycerol and three fatty acids. Triglycerides are the main constituents of body fat in humans and other animals, as well as vegetable fat. They are also present in the blood to enable the bidirectional transference of adipose fat and blood glucose from the liver, and are a major component of human skin oils (Wikipedia). De novo biosynthesis of triglycerides is also known as the phosphatidic acid pathway, and it is mainly associated with the liver and adipose tissue. All membrane-localized enzymes are coloured dark green in the image. First, dihydroxyacetone phosphate (or glycerone phosphate) from glycolysis is used by the cytosolic enzyme glycerol-3-phosphate dehydrogenase [NAD(+)] to synthesize sn-glycerol 3-phosphate. Second, the mitochondrial outer membrane enzyme glycerol-3-phosphate acyltransferase esterifies an acyl-group to the sn-1 position of sn-glycerol 3-phosphate to form 1-acyl-sn-glycerol 3-phosphate (lysophosphatidic acid or LPA). The next three steps are localized to the endoplasmic reticulum membrane. The enzyme 1-acyl-sn-glycerol-3-phosphate acyltransferase converts LPA into phosphatidic acid (1,2-diacyl-sn-glycerol 3-phosphate) by esterifying an acyl-group to the sn-2 position of the glycerol backbone. Next, magnesium-dependent phosphatidate phosphatase catalyzes the conversion of phosphatidic acid into diacylglycerol. Last, the enzyme diacylglycerol O-acyltransferase synthesizes triacylglycerol from diacylglycerol and a fatty acyl-CoA.

Steps
1. NADH + Dihydroxyacetone phosphate + Hydrogen Ion => NAD + Glycerol 3-phosphate; catalysed by Glycerol-3-phosphate dehydrogenase [NAD(+)], cytoplasmic (Gpd1)
2. gamma-Linolenoyl-CoA + Glycerol 3-phosphate => Coenzyme A + LPA(18:3(6Z,9Z,12Z)/0:0); catalysed by Glycerol-3-phosphate acyltransferase 1, mitochondrial (Gpam)
3. Transport: LPA(18:3(6Z,9Z,12Z)/0:0) [Mitochondrial Outer Membrane] => LPA(18:3(6Z,9Z,12Z)/0:0) [Endoplasmic Reticulum Membrane]
4. LPA(18:3(6Z,9Z,12Z)/0:0) + Docosanoyl-CoA => Coenzyme A + PA(18:3(6Z,9Z,12Z)/22:0); catalysed by 1-acyl-sn-glycerol-3-phosphate acyltransferase beta (Agpat2)
5. Water + PA(18:3(6Z,9Z,12Z)/22:0) => DG(18:3(6Z,9Z,12Z)/22:0/0:0) + Phosphate; catalysed by Phosphatidate phosphatase LPIN1 (Lpin1)
6. DG(18:3(6Z,9Z,12Z)/22:0/0:0) + Adrenoyl-CoA => Coenzyme A + TG(18:3(6Z,9Z,12Z)/22:0/22:4(7Z,10Z,13Z,16Z)); catalysed by Diacylglycerol O-acyltransferase 1 (Dgat1)

Linked pathways
Glycolysis via Dihydroxyacetone phosphate

Proteins
Diacylglycerol O-acyltransferase 1 (Dgat1, Q9Z2A7); Glycerol-3-phosphate acyltransferase 1, mitochondrial (Gpam, Q61586); Phosphatidate phosphatase LPIN1 (Lpin1, Q91ZP3); 1-acyl-sn-glycerol-3-phosphate acyltransferase beta (Agpat2, Q8K3K7); Glycerol-3-phosphate dehydrogenase [NAD(+)], cytoplasmic (Gpd1, P13707)

Metabolites
Adrenoyl-CoA; Coenzyme A; DG(18:3(6Z,9Z,12Z)/22:0/0:0); Dihydroxyacetone phosphate; Docosanoyl-CoA; Glycerol 3-phosphate; Hydrogen Ion; LPA(18:3(6Z,9Z,12Z)/0:0); NAD; NADH; PA(18:3(6Z,9Z,12Z)/22:0); Phosphate; TG(18:3(6Z,9Z,12Z)/22:0/22:4(7Z,10Z,13Z,16Z)); Water; gamma-Linolenoyl-CoA

References
PMID 8944226, PMID 3027100, PMID 3755721, PMID 3015943, PMID 11792863, PMID 11138012, PMID 16141072